One subsystem of Ustilago Maydis Genome-Scale Metabolic Model (iAMB-RWTH-Aachen/Ustilago_maydis-GEM), a genome-scale metabolic model of Mycosarcoma maydis: 4 reactions and 4 genes.

1. RXN-6601, EC 2.3.2.2
   glutathione + a standard alpha amino acid → L-cysteinyl-glycine + a 5-L-glutamyl-L-amino acid  (cytoplasm)
   Genes: (um10055) or (um02291)

2. membrane alanyl aminopeptidase, EC 3.4.13.18
   L-cysteinyl-glycine + H2O → L-cysteine + glycine  (cytoplasm)

3. (5-L-glutamyl)-L-amino-acid 5-glutamyltransferase (cyclizing), EC 2.3.2.4
   a 5-L-glutamyl-L-amino acid → an L-2-amino-acid + 5-oxoproline  (cytoplasm)

4. 5-OXOPROLINASE-ATP-HYDROLYSING-RXN, EC 3.5.2.9
   5-oxoproline + 2 H2O + ATP → H+ + L-glutamate + phosphate + ADP  (cytoplasm)
   Genes: (um00080) or (um03902)

Genes: um00080, um03902, um10055, um02291

Subsystem: gamma-glutamyl cycle